One subsystem of AGORA2 Streptococcus pneumoniae MNZ41, a genome-scale metabolic model of Streptococcus pneumoniae MNZ41, version 2.01: 8 reactions and 7 genes.

- L-Aspartate 4-semialdehyde + Pyruvate ⇌ 4-hydroxy-tetrahydrodipicolinate + H2O + H+ in the cytosol. 4-hydroxy-tetrahydrodipicolinate synthase, encoded by 1315310.3.1375.peg.
- 4-hydroxy-tetrahydrodipicolinate + H+ + NADH ⇌ H2O + NAD+ + 2,3,4,5-Tetrahydrodipicolinate in the cytosol. 4-hydroxy-tetrahydrodipicolinate reductase, encoded by 1315310.3.1196.peg.
- L-glutamate + H2O + H+ + 2,3,4,5-Tetrahydrodipicolinate → LL-2,6-Diaminoheptanedioate + 2-Oxoglutarate in the cytosol. L,L-diaminopimelate aminotransferase (irreversible), encoded by 1315310.3.1168.peg.
- 2-Oxoglutarate + N6-Acetyl-LL-2,6-diaminoheptanedioate ⇌ N Acetyl L 2 amino 6 oxopimelate + L-glutamate in the cytosol. Acetyl-L,L-diaminopimelate aminotransferase (EC 2.6.1.-), encoded by 1315310.3.1167.peg. MetaNetX MNXR36038.
- H2O + H+ + 2,3,4,5-Tetrahydrodipicolinate → L-2-Amino-6-oxopimelate in the cytosol. 2,3,4,5-Tetrahydrodipicolinate conversion to L-2-Amino-6-oxopimelate (spontaneous), no gene assigned.
- H2O + N6-Acetyl-LL-2,6-diaminoheptanedioate → LL-2,6-Diaminoheptanedioate + Acetate in the cytosol. N-acetyl-L,L-diaminopimelate deacetylase irreversible, encoded by SP6UMMC_RS0105905.
- meso-2,6-Diaminoheptanedioate + H+ → CO2 + L-lysine in the cytosol. diaminopimelate decarboxylase (EC 4.1.1.20), encoded by SP6UMMC_RS0104325. MetaNetX MNXR1430.
- H+ + L-lysine → 1,5-Diaminopentane + CO2 in the cytosol. lysine decarboxylase (EC 4.1.1.18), encoded by SP6UMMC_RS0108435. MetaNetX MNXR3346.

Genes: 1315310.3.1168.peg, 1315310.3.1196.peg, 1315310.3.1375.peg, 1315310.3.1167.peg, SP6UMMC_RS0105905, SP6UMMC_RS0104325, SP6UMMC_RS0108435

Subsystem: Lysine metabolism